# Nicotinate and nicotinamide metabolism - Burkholderia pseudomallei HBPUB10134a
KEGG pathway bpsh00760
Organism: Burkholderia pseudomallei HBPUB10134a (Prokaryotes > Bacteria > Betaproteobacteria > Burkholderia)
Derived from the reference map by orthology, which does not show that the pathway is active here.
Class: Metabolism > Metabolism of cofactors and vitamins

NAD biosynthesis, aspartate => quinolinate => NAD (module M00115, complete in this genome):
1) L-Aspartate => Iminoaspartate. L-Aspartate + Oxygen <=> Iminoaspartate + Hydrogen peroxide (R00481, EC 1.4.3.16). Catalysed by L-aspartate oxidase: nadB (DR55_203). Alternatively: L-Aspartate + NAD+ <=> Iminoaspartate + NADH + H+ (R07410, EC 1.4.1.21). Catalysed by aspartate dehydrogenase: DR55_4433. Alternatively: L-Aspartate + NADP+ <=> Iminoaspartate + NADPH + H+ (R07407, EC 1.4.1.21). Catalysed by aspartate dehydrogenase: DR55_4433.
2) Iminoaspartate => Quinolinate. Quinolinate + 2 H2O + Orthophosphate <=> Iminoaspartate + Glycerone phosphate (R04292, EC 2.5.1.72). Catalysed by quinolinate synthase: nadA (DR55_205).
3) Quinolinate => Nicotinate D-ribonucleotide. Nicotinate D-ribonucleotide + Diphosphate + CO2 <=> Quinolinate + 5-Phospho-alpha-D-ribose 1-diphosphate (R03348, EC 2.4.2.19). Catalysed by nicotinate-nucleotide pyrophosphorylase (carboxylating): nadC (DR55_204).
4) Nicotinate D-ribonucleotide <=> Deamino-NAD+. ATP + Nicotinate D-ribonucleotide <=> Diphosphate + Deamino-NAD+ (R03005, EC 2.7.7.18). Catalysed by nicotinate-nucleotide adenylyltransferase: DR55_3448.
5) Deamino-NAD+ => NAD+. ATP + Deamino-NAD+ + Ammonia <=> AMP + Diphosphate + NAD+ (R00189, EC 6.3.1.5). Catalysed by NAD+ synthase: nadE (DR55_3792). Alternatively: ATP + Deamino-NAD+ + L-Glutamine + H2O <=> AMP + Diphosphate + NAD+ + L-Glutamate (R00257, EC 6.3.5.1). Catalysed by NAD+ synthase (glutamine-hydrolysing): nadE (DR55_107).

Further reactions:
  Succinate semialdehyde => Succinate. Succinate semialdehyde + NAD+ + H2O <=> Succinate + NADH + H+ (R00713, EC 1.2.1.16). Catalysed by succinate-semialdehyde dehydrogenase / glutarate-semialdehyde dehydrogenase: gabD (DR55_2769), gabD (DR55_5074).
  Succinate semialdehyde => Succinate. Succinate semialdehyde + NADP+ + H2O <=> Succinate + NADPH + H+ (R00714, EC 1.2.1.16, 1.2.1.79). Catalysed by succinate-semialdehyde dehydrogenase / glutarate-semialdehyde dehydrogenase: gabD.
  Nicotinate D-ribonucleotide <=> Nicotinate. Nicotinate D-ribonucleotide + Diphosphate + ADP + Orthophosphate <=> Nicotinate + 5-Phospho-alpha-D-ribose 1-diphosphate + ATP + H2O + H+ (R01724, EC 6.3.4.21). Catalysed by nicotinate phosphoribosyltransferase: pncB (DR55_2054), DR55_377.
  Nicotinate D-ribonucleotide => Nicotinate D-ribonucleoside. Nicotinate D-ribonucleotide + H2O <=> Nicotinate D-ribonucleoside + Orthophosphate (R03346, EC 3.1.3.5). Catalysed by 5'/3'-nucleotidase: surE (DR55_2617).
  Nicotinamide => Nicotinate. Nicotinamide + H2O <=> Nicotinate + Ammonia (R01268, EC 3.5.1.19). Catalysed by nicotinamidase/pyrazinamidase: DR55_2540.
  Nicotinamide D-ribonucleotide <=> NAD+. ATP + Nicotinamide D-ribonucleotide <=> Diphosphate + NAD+ (R00137, EC 2.7.7.18). Catalysed by nicotinate-nucleotide adenylyltransferase: DR55_3448.
  NAD+ => NADP+. ATP + NAD+ <=> ADP + NADP+ (R00104, EC 2.7.1.23). Catalysed by NAD+ kinase: DR55_1686.
  NAD+ <=> NADP+. NADPH + NAD+ + H+ <=> NADP+ + NADH + H+ (R13176, EC 7.1.1.1). Catalysed by proton-translocating NAD(P)+ transhydrogenase subunit alpha: DR55_1630, DR55_1631; proton-translocating NAD(P)+ transhydrogenase subunit beta: DR55_1632.
  Nicotinamide D-ribonucleotide => Nicotinate D-ribonucleotide. Nicotinamide D-ribonucleotide + H2O <=> Nicotinate D-ribonucleotide + Ammonia (R02322, EC 3.5.1.42). Catalysed by nicotinamide-nucleotide amidase: ygaD (DR55_1554).
  Nicotinamide D-ribonucleotide => Nicotinamide-beta-riboside. Nicotinamide D-ribonucleotide + H2O <=> Nicotinamide-beta-riboside + Orthophosphate (R02323, EC 3.1.3.5). Catalysed by 5'/3'-nucleotidase: surE.

Compounds on the reference map, across all species:
NAD+; NADP+; Pyruvate; Succinate; L-Aspartate; Glycerone phosphate; Fumarate; Nicotinamide; Propanoate; Succinate semialdehyde; Nicotinate; 4-Aminobutanoate; Nicotinamide D-ribonucleotide; Nicotine; Deamino-NAD+; 2,3-Dimethylmaleate; 6-Hydroxynicotinate; (S)-6-Hydroxynicotine; 2,5-Dihydroxypyridine; Nicotinate D-ribonucleotide; 6-Hydroxypseudooxynicotine; Maleic acid; Maleamate; Methylitaconate; 1-Methylnicotinamide; 2-Methyleneglutarate; (R)-6-Hydroxynicotine; 2,6-Dihydroxypyridine; Nicotinamide-beta-riboside; 2,3,6-Trihydroxypyridine; (2R,3S)-2,3-Dimethylmalate; Quinolinate; 6-Oxo-1,4,5,6-tetrahydronicotinate; Nicotinurate; Iminoaspartate; Nicotinate D-ribonucleoside; N1-Methyl-2-pyridone-5-carboxamide; N1-Methyl-4-pyridone-5-carboxamide; 1-Methylpyrrolinium; 2,6-Dihydroxynicotinate; 2,6-Dihydroxypseudooxynicotine; 4-Methylaminobutyrate; 2,6-Dihydroxy-N-methylmyosmine; Blue pigment; 2-Formylglutarate; (R)-Nicotine; (S)-2-(Hydroxymethyl)glutarate; N-Formylmaleamic acid; 4-Oxo-1-(3-pyridyl)-1-butanone; 3-Succinoylpyridine; 6-Hydroxy-3-succinoylpyridine; Pseudooxynicotine; 3,3'-Bipyridine-2,2',5,5',6,6'-hexol; 5-(N-Methyl-4,5-dihydro-1H-pyrrol-2-yl)pyridin-2-ol; N-Methylmyosmine

Modules complete in this genome:
  NAD biosynthesis, aspartate => quinolinate => NAD (M00115)

Related pathways:
  Citrate cycle (TCA cycle); Alanine, aspartate and glutamate metabolism; Tryptophan metabolism; Pyruvate metabolism; C5-Branched dibasic acid metabolism
